Thiamine metabolism in Streptococcus pneumoniae GA49194
Subsystem of AGORA2 Streptococcus pneumoniae GA49194, a genome-scale metabolic model of Streptococcus pneumoniae GA49194, version 2.01. It holds 9 reactions and 12 genes.

- Adenylyl-[ThiS protein] + S-sulfanylcysteine-[IscS protein] + NADPH <-> AMP + HS-[IscS protein] + NADP+ + Thiocarboxy-[ThiS protein] in the cytosol. tRNA uracil 4-sulfurtransferase, encoded by 760852.3.849_15.peg.
- ATP + L-cysteine + 1-deoxy-D-xylulose 5-phosphate + L-tyrosine -> 4-Hydroxy-benzyl alcohol + 4-Methyl-5-(2-phosphoethyl)-thiazole + L-alanine + AMP + CO2 + H2O + H+ + Diphosphate in the cytosol. thiazole phosphate synthesis, encoded by unknown genes and CN64_RS08280 and unknown genes.
- 2-Methyl-4-amino-5-hydroxymethylpyrimidine diphosphate + 4-Methyl-5-(2-phosphoethyl)-thiazole + H+ -> Diphosphate + Thiamin monophosphate in the cytosol. thiamine-phosphate diphosphorylase (EC 2.5.1.3), encoded by CN64_RS06500 or CN64_RS06465.
- 2-Methyl-4-amino-5-hydroxymethylpyrimidine diphosphate + 4-Methyl-5-[2-(phosphonooxy)ethyl]-1,3-thiazole-2-carboxylate + 2 H+ <-> CO2 + Diphosphate + Thiamin monophosphate in the cytosol. Thiamine-phosphate diphosphorylase, encoded by 760852.3.693_5.peg or 760852.3.700_5.peg.
- ATP + Thiamin -> AMP + H+ + Thiamine diphosphate in the cytosol. Thiamin Pyrophosphokinase (Ec 2.7.6.2), encoded by CN64_RS12315.
- H2O + Thiamin -> 4-Amino-5-hydroxymethyl-2-methylpyrimidine + 4-Methyl-5-(2-hydroxyethyl)-thiazole + H+ in the cytosol. thiaminase (EC 3.5.99.2), encoded by CN64_RS06485.
- 4-Amino-5-hydroxymethyl-2-methylpyrimidine + ATP -> 4-Amino-2-methyl-5-phosphomethylpyrimidine + ADP + H+ in the cytosol. hydroxymethylpyrimidine kinase (ATP) (EC 2.7.1.49), encoded by CN64_RS06505.
- 4-Amino-2-methyl-5-phosphomethylpyrimidine + ATP -> 2-Methyl-4-amino-5-hydroxymethylpyrimidine diphosphate + ADP in the cytosol. phosphomethylpyrimidine kinase (EC 2.7.4.7), encoded by 760852.3.701_18.peg.
- 4-Methyl-5-(2-hydroxyethyl)-thiazole + ATP -> 4-Methyl-5-(2-phosphoethyl)-thiazole + ADP + H+ in the cytosol. hydroxyethylthiazole kinase (EC 2.7.1.50), encoded by CN64_RS06495 or CN64_RS06460.